MetaCyc:photorespiration I in an organism or community that the file does not name
Subsystem of Model Exported from COBRA Toolbox (emilpaulitz/PCM), a genome-scale metabolic model of an organism or community that the file does not name. It holds 4 reactions and 6 genes.

reaction | equation | compartment | EC | gene rule | PMID
RuBisCO | O2, oxygen + Ribulose 1,5-bisphosphate + 3 rubisco carboxylation/oxygenation constraint => 2 H+, proton + 3-Phosphoglycerate + 2-Phosphoglycolate | chloroplast | 4.1.1.39 | (ATCol_0_1G58520 and AtCg00490) or (ATCol_0_5G36960 and AtCg00490) or (ATCol_0_5G36970 and AtCg00490) | -
2-phosphoglycolate phosphohydrolase | H2O, water + 2-Phosphoglycolate => Orthophosphate + Glycolate | chloroplast | 3.1.3.18 | ATCol_0_5G35590 | -
D-glycerate:NAD+ 2-oxidoreductase | NADH + Hydroxypyruvate => NAD+ + Glycerate | chloroplast | 1.1.1.26, 1.1.1.29, 1.1.1.81 | - | -
GCEA kinase | Adenosine 5-triphosphate + Glycerate => Adenosine 5-diphosphate + H+, proton + 3-Phosphoglycerate | chloroplast | 2.7.1.31 | ATCol_0_1G70790 | -